One subsystem of Path2Models BMID000000142179, a genome-scale metabolic model of Propionibacterium acidipropionici (strain ATCC 4875 / DSM 20272 / JCM 6432 / NBRC 12425 / NCIMB 8070): 18 reactions and 22 genes.
The model assigns no subsystems; reactions are grouped by the KEGG pathway of their KEGG reaction, so a group may be only a fragment of its pathway. Arrows are two-way because the pipeline did not curate directions.

1. isocitrate hydro-lyase (cis-aconitate-forming), EC 4.2.1.3
   H2O + cis-aconitate(3-) <=> isocitrate(3-)  (intracellular)
   Genes: PACID_16330

2. citrate hydro-lyase (cis-aconitate-forming), EC 4.2.1.3, 4.2.1.4
   H2O + cis-aconitate(3-) <=> citrate  (intracellular)
   Genes: PACID_16330

3. acetyl-CoA:oxaloacetate C-acetyltransferase (thioester-hydrolysing), EC 2.3.3.1, 2.3.3.3, 4.1.3.7
   H2O + acetyl-CoA(4-) + oxaloacetate <=> H(+) + CoA + citrate  (intracellular)
   Genes: PACID_21030 or PACID_33270 or PACID_26230

4. L-Glutamate:ammonia ligase (ADP-forming), EC 6.3.1.2
   H(+) + L-glutamine zwitterion + ADP + phosphate <=> NH4(+) + ATP + L-glutamate  (intracellular)
   Genes: PACID_11930 or PACID_12010

5. glycine synthase, EC 1.4.4.2, 1.8.1.4, 2.1.2.10
   glycine + (6S)-5,6,7,8-tetrahydrofolate + NAD(+) <=> NADH(2-) + CO(2) + NH4(+) + (6R)-5,10-methylenetetrahydrofolate  (intracellular)
   Genes: PACID_12700 or PACID_16610 or PACID_12710

6. 5,10-Methylenetetrahydrofolate:glycine hydroxymethyltransferase, EC 2.1.2.1
   (6R)-5,10-methylenetetrahydrofolate + H2O + glycine <=> L-serine + (6S)-5,6,7,8-tetrahydrofolate  (intracellular)
   Genes: PACID_08340 or PACID_12710

7. L-Serine:glyoxylate aminotransferase, EC 2.6.1.45
   L-serine + glyoxylate <=> glycine + 3-hydroxypyruvate  (intracellular)
   Genes: PACID_08340

8. 10-Formyltetrahydrofolate amidohydrolase, EC 3.5.1.10
   H2O + 10-formyltetrahydrofolate(2-) <=> H(+) + formate + (6S)-5,6,7,8-tetrahydrofolate  (intracellular)
   Genes: PACID_24550

9. (S)-malate:NAD+ oxidoreductase, EC 1.1.1.299, 1.1.1.37, 1.1.1.38
   H(+) + NADH(2-) + oxaloacetate <=> NAD(+) + (S)-malate  (intracellular)
   Genes: PACID_24560

10. glycolaldehyde:NAD+ oxidoreductase, EC 1.2.1.21
   H2O + glycolaldehyde + NAD(+) <=> 2 H(+) + NADH(2-) + glycolate  (intracellular)
   Genes: PACID_06550

11. 2-Phosphoglycolate phosphohydrolase, EC 3.1.3.18
   H2O + 2-phosphonatoglycolate(3-) <=> glycolate + phosphate  (intracellular)
   Genes: PACID_06940

12. ATP:(R)-glycerate 3-phosphotransferase, EC 2.7.1.31
   H(+) + 3-phospho-D-glycerate + ADP <=> D-glycerate + ATP  (intracellular)
   Genes: PACID_33600

13. (R)-Methylmalonyl-CoA CoA-carbonylmutase, EC 5.4.99.2
   succinyl-CoA(5-) <=> (R)-methylmalonyl-CoA(5-)  (intracellular)
   Genes: PACID_11200 or PACID_11210

14. Methylmalonyl-CoA epimerase, EC 5.1.99.1
   (R)-methylmalonyl-CoA(5-) <=> (S)-methylmalonyl-CoA(5-)  (intracellular)
   Genes: PACID_19260

15. Propanoyl-CoA:carbon-dioxide ligase (ADP-forming), EC 6.4.1.3
   H(+) + (S)-methylmalonyl-CoA(5-) + ADP + phosphate <=> ATP + bicarbonate + propionyl-CoA(4-)  (intracellular)
   Genes: PACID_24180

16. 4-hydroxy-2-oxoglutarate glyoxylate-lyase (pyruvate-forming), EC 4.1.1.3, 4.1.2.14, 4.1.3.16
   pyruvate + glyoxylate <=> 4-hydroxy-2-oxoglutarate(2-)  (intracellular)
   Genes: PACID_03690 or PACID_06410

17. hydrogen-peroxide:hydrogen-peroxide oxidoreductase, EC 1.11.1.21, 1.11.1.6
   2 H2O + dioxygen <=> 2 hydrogen peroxide  (intracellular)
   Genes: PACID_29570

18. (2S)-ethylmalonyl-CoA epimerase, EC 5.1.99.1
   (2S)-ethylmalonyl-CoA <=> (S)-ethylmalonyl-CoA  (intracellular)
   Genes: PACID_19260

Genes: PACID_16330, PACID_21030, PACID_33270, PACID_26230, PACID_24560, PACID_11930, PACID_12010, PACID_33600, PACID_08340, PACID_12710, PACID_11200, PACID_11210, PACID_19260, PACID_24180, PACID_03690, PACID_06410, PACID_24550, PACID_06550, PACID_06940, PACID_12700, PACID_16610, PACID_29570

Subsystem: Glyoxylate and dicarboxylate metabolism